One subsystem of 25571 (SBRG/Pseudomonas_putida_GEMs), a genome-scale metabolic model of an organism or community that the file does not name: 31 reactions and 11 genes.
The model file names no subsystems; reactions are grouped by the subsystem or pathway that their identifiers have in BiGG, VMH, KEGG or MetaCyc, so a group may be only a fragment of its pathway.

1. GDP mannose 6 dehydrogenase, EC 1.1.1.132
   GDP-D-mannose + H2O + 2 NAD+ -> GDP D mannuronate + 3 H+ + 2 NADH  (cytosol)
   Genes: 12633_04575

2. Prealginate biosynthesis from KT2440
   5 GDP D mannuronate [cytosol] + H2O [cytosol] -> 5 GDP [cytosol] + 5 H+ [compartment p] + Prealginate KT2440 beta 1 4 linked copolymers of beta D mannuronic acid 5 units [compartment p]
   Genes: PP_1286 and PP_1287 and PP_1285 and PP_1282

3. O Acetylation of Alginate 2 units acetyl coa dependent
   Acetyl-CoA [cytosol] + Prealginate KT2440 beta 1 4 linked copolymers of beta D mannuronic acid 5 units [compartment p] -> CoA [cytosol] + Polymer 5 units of D mannuronate 1units acetylated [compartment p]
   Genes: PP_1278 and PP_1280 and PP_1279

4. Alginate C5 mannuronate epimerase
   Polymer 5 units of D mannuronate 1units acetylated <-> Alginate 1 units of acetylated D mannuronate and 4 units ofL guluronate  (compartment p)
   Genes: PP_1283

5. Alginate secretion AlgE dependent
   Alginate 1 units of acetylated D mannuronate and 4 units ofL guluronate [compartment p] -> Alginate 1 units of acetylated D mannuronate and 4 units ofL guluronate [extracellular space]
   Genes: PP_1284

6. O Acetylation of Alginate 2 units acetyl coa dependent
   2 Acetyl-CoA [cytosol] + Prealginate KT2440 beta 1 4 linked copolymers of beta D mannuronic acid 5 units [compartment p] -> 2 CoA [cytosol] + Polymer 5 units of D mannuronate 2 units acetylated [compartment p]
   Genes: PP_1280 and PP_1279

7. Alginate C5 mannuronate epimerase
   Polymer 5 units of D mannuronate 2 units acetylated <-> Alginate 2 units of acetylated D mannuronate and 3 units ofL guluronate  (compartment p)
   Genes: PP_1283

8. Alginate secretion AlgE dependent
   Alginate 2 units of acetylated D mannuronate and 3 units ofL guluronate [compartment p] -> Alginate 2 units of acetylated D mannuronate and 3 units ofL guluronate [extracellular space]
   Genes: PP_1284

9. O Acetylation of Alginate 3 units acetyl coa dependent
   3 Acetyl-CoA [cytosol] + Prealginate KT2440 beta 1 4 linked copolymers of beta D mannuronic acid 5 units [compartment p] -> 3 CoA [cytosol] + Polymer 5 units of D mannuronate 3 units acetylated [compartment p]
   Genes: PP_1278 and PP_1280 and PP_1279

10. Alginate C5 mannuronate epimerase
   Polymer 5 units of D mannuronate 3 units acetylated <-> Alginate 3 units of acetylated D mannuronate and 2 units ofL guluronate  (compartment p)
   Genes: PP_1283

11. Alginate secretion AlgE dependent
   Alginate 3 units of acetylated D mannuronate and 2 units ofL guluronate [compartment p] -> Alginate 3 units of acetylated D mannuronate and 2 units ofL guluronate [extracellular space]
   Genes: PP_1284

12. O Acetylation of Alginate 4 units acetyl coa dependent
   4 Acetyl-CoA [cytosol] + Prealginate KT2440 beta 1 4 linked copolymers of beta D mannuronic acid 5 units [compartment p] -> 4 CoA [cytosol] + Polymer 5 units of D mannuronate 4 units acetylated [compartment p]
   Genes: PP_1278 and PP_1280 and PP_1279

13. Alginate C5 mannuronate epimerase
   Polymer 5 units of D mannuronate 4 units acetylated <-> Alginate 4 units of acetylated D mannuronate and one unit ofL guluronate  (compartment p)
   Genes: PP_1283

14. Alginate secretion AlgE dependent
   Alginate 4 units of acetylated D mannuronate and one unit ofL guluronate [compartment p] -> Alginate 4 units of acetylated D mannuronate and one unit ofL guluronate [extracellular space]
   Genes: PP_1284

15. O Acetylation of Alginate 5 units acetyl coa dependent
   5 Acetyl-CoA [cytosol] + Prealginate KT2440 beta 1 4 linked copolymers of beta D mannuronic acid 5 units [compartment p] -> Alginate 5 units of D mannuronate completelly acetylated [compartment p] + 5 CoA [cytosol]
   Genes: PP_1278 and PP_1280 and PP_1279

16. Alginate secretion AlgE dependent
   Alginate 5 units of D mannuronate completelly acetylated [compartment p] -> Alginate 5 units of D mannuronate completelly acetylated [extracellular space]
   Genes: PP_1284

17. Alginate C5 mannuronate epimerase
   Prealginate KT2440 beta 1 4 linked copolymers of beta D mannuronic acid 5 units <-> Beta 1 4 glycosidic 4 beta D mannuronic 1L guluronic acid  (compartment p)
   Genes: PP_1283

18. Alginate secretion AlgE dependent
   Beta 1 4 glycosidic 4 beta D mannuronic 1L guluronic acid [compartment p] -> Beta 1 4 glycosidic 4 beta D mannuronic 1L guluronic acid [extracellular space]
   Genes: PP_1284

19. Alginate C5 mannuronate epimerase
   Prealginate KT2440 beta 1 4 linked copolymers of beta D mannuronic acid 5 units <-> Beta 1 4 glycosidic 3 beta D mannuronic 2L guluronic acid  (compartment p)
   Genes: PP_1283

20. Alginate secretion AlgE dependent
   Beta 1 4 glycosidic 3 beta D mannuronic 2L guluronic acid [compartment p] -> Beta 1 4 glycosidic 3 beta D mannuronic 2L guluronic acid [extracellular space]
   Genes: PP_1284

21. Alginate C5 mannuronate epimerase
   Prealginate KT2440 beta 1 4 linked copolymers of beta D mannuronic acid 5 units <-> Beta 1 4 glycosidic 2 beta D mannuronic 3L guluronic acid  (compartment p)
   Genes: PP_1283

22. Alginate secretion AlgE dependent
   Beta 1 4 glycosidic 2 beta D mannuronic 3L guluronic acid [compartment p] -> Beta 1 4 glycosidic 2 beta D mannuronic 3L guluronic acid [extracellular space]
   Genes: PP_1284

23. Alginate C5 mannuronate epimerase
   Prealginate KT2440 beta 1 4 linked copolymers of beta D mannuronic acid 5 units <-> Beta 1 4 glycosidic 1 beta D mannuronic 4L guluronic acid  (compartment p)
   Genes: PP_1283

24. Alginate secretion AlgE dependent
   Beta 1 4 glycosidic 1 beta D mannuronic 4L guluronic acid [compartment p] -> Beta 1 4 glycosidic 1 beta D mannuronic 4L guluronic acid [extracellular space]
   Genes: PP_1284

25. Alginate C5 mannuronate epimerase
   Prealginate KT2440 beta 1 4 linked copolymers of beta D mannuronic acid 5 units <-> Prealginate KT2440 beta 1 4 linked copolymers of bL guluronic acid 5 units  (compartment p)
   Genes: PP_1283

26. Alginate secretion AlgE dependent
   Prealginate KT2440 beta 1 4 linked copolymers of bL guluronic acid 5 units [compartment p] -> Prealginate KT2440 beta 1 4 linked copolymers of bL guluronic acid 5 units [extracellular space]
   Genes: PP_1284

27. alginate lyase, EC 4.2.2.3
   4 H2O + Prealginate KT2440 beta 1 4 linked copolymers of beta D mannuronic acid 5 units -> 5 D Mannuronate  (compartment p)
   Genes: PP_1281

28. Alginate secretion AlgE dependent
   D Mannuronate [compartment p] -> D Mannuronate [extracellular space]
   Genes: PP_1284

29. alginate lyase, EC 4.2.2.3
   H2O + Prealginate KT2440 beta 1 4 linked copolymers of beta D mannuronic acid 5 units -> Dimmer of D mannuronate + Trimmer of D mannuronate  (compartment p)
   Genes: PP_1281

30. Alginate secretion AlgE dependent
   Dimmer of D mannuronate [compartment p] -> Dimmer of D mannuronate [extracellular space]
   Genes: PP_1284

31. Alginate secretion AlgE dependent
   Trimmer of D mannuronate [compartment p] -> Trimmer of D mannuronate [extracellular space]
   Genes: PP_1284

Genes: PP_1278, PP_1280, PP_1279, PP_1283, PP_1281, PP_1284, 12633_04575, PP_1286, PP_1287, PP_1285, PP_1282

Subsystem: Alginate biosynthesis